Arginine and proline metabolism - Chlamydia trachomatis L2b/Canada2
KEGG pathway ctln00330
Organism: Chlamydia trachomatis L2b/Canada2 (Prokaryotes > Bacteria > Chlamydiota > Chlamydia)
Projected from a reference pathway through KEGG orthologs, so not all of it need apply to this organism.
Class: Metabolism > Amino acid metabolism

Reactions
- L-Arginine => Agmatine. L-Arginine <=> Agmatine + CO2 (R00566, EC 4.1.1.19). Catalysed by arginine decarboxylase: L2BCAN2_00387.
- L-erythro-4-Hydroxyglutamate => (4R)-4-Hydroxy-2-oxoglutarate. L-erythro-4-Hydroxyglutamate + 2-Oxoglutarate <=> (4R)-4-Hydroxy-2-oxoglutarate + L-Glutamate (R05052, EC 2.6.1.1). Catalysed by aspartate aminotransferase: L2BCAN2_00670.
